Organism: Vibrio cholerae serotype O1 (strain M66-2)
Category: Metabolite Pathway / Metabolic
Propagated by homology from SMP0653487

Description
The metabolism of 1-Acyl-sn-glycero-3-phosphoethanolamine compounds represents a tightly coordinated sequence of biosynthetic and degradative processes that connect lipid metabolism with central carbon pathways such as glycolysis. The pathway typically begins with the formation of glycerol 3-phosphate, generated through the NADPH-dependent reduction of dihydroxyacetone phosphate (DHAP) by glycerol-3-phosphate dehydrogenase, linking the lipid pathway to glycolytic intermediates. This glycerol 3-phosphate then serves as a foundational scaffold for phospholipid biosynthesis. In the first acylation step, glycerol-3-phosphate acyltransferase transfers an acyl group from a corresponding acyl-CoA (such as lauroyl-, myristoyl-, or palmitoyl-CoA) to the sn-1 position, producing a lysophosphatidic acid (LysoPA) species. A second acyl chain, typically unsaturated, is added at the sn-2 position by 1-acylglycerol-3-phosphate O-acyltransferase, forming a fully acylated phosphatidic acid (PA). This PA is then activated by CDP-diglyceride synthetase using cytidine triphosphate (CTP) to yield CDP-diacylglycerol (CDP-DG), a key intermediate in the biosynthesis of phospholipids. Through the action of phosphatidylserine synthase, L-serine is incorporated to form phosphatidylserine (PS), which is subsequently decarboxylated by phosphatidylserine decarboxylase to produce phosphatidylethanolamine (PE). This PE can then undergo N-acylation of its ethanolamine headgroup, catalyzed by phospholipase A1, which transfers an additional acyl group (often saturated) from an acyl-CoA to form 1-Acyl-sn-glycero-3-phosphoethanolamine (N-acyl-PE). At this point, the N-acyl-PE molecule may function as a membrane-associated signaling or structural lipid. However, it can also be routed back into central metabolism. Glycerophosphoryl diester phosphodiesterase hydrolyzes the compound to yield 1-acyl-sn-glycerol 3-phosphate, ethanolamine, and a proton. The liberated ethanolamine is further catabolized by ethanolamine ammonia-lyase, which converts it into acetaldehyde and ammonia. Acetaldehyde is then oxidized by acetaldehyde dehydrogenase in the presence of NAD⁺ and Coenzyme A to form acetyl-CoA, a core metabolic intermediate that feeds directly into the TCA cycle or glycolysis via the acetyl-CoA.

Pathway: 1-Acyl-sn-glycero-3-phosphoethanolamine (N-C16:0) metabolism (SMP0702080)